AGORA2 Bacteroides ovatus 3 8 47FAA: Aminobenzoate degradation
Organism: Bacteroides ovatus 3 8 47FAA
4 reactions and 9 genes.

1. 4 hydroxybenzoate carboxy lyase phenol forming
   4-hydroxybenzoate + H+ <-> CO2 + Phenol  (cytosol)
   Genes: HMPREF1017_RS05255 or Bovatus_RS11180

2. Aryl dialkyl phosphate hydrolase
   Aryl dialkyl phosphate + H2O <-> Dialkyl phosphate + H+ + Phenol  (cytosol)
   Genes: WP_004306877.1 or HMPREF1017_RS03945

3. 4-Nitrophenyl phosphate phosphohydrolase, EC 3.1.3.1, 3.1.3.2, 3.1.3.41
   4-nitrophenyl phosphate(2-) + H2O -> H+ + phosphate + 4-Hydroxynitrobenzene, p-Nitrophenol  (cytosol)
   Genes: Bovatus_RS22600 or HMPREF1017_RS13085 or Bovatus_RS18600 or HMPREF1017_RS11490

4. Acylamide aminohydrolase, EC 3.5.1.4
   Benzamide + H2O -> benzoate + Ammonium  (cytosol)
   Genes: HMPREF1017_RS21390

Genes: HMPREF1017_RS05255, Bovatus_RS11180, Bovatus_RS22600, HMPREF1017_RS13085, Bovatus_RS18600, HMPREF1017_RS11490, WP_004306877.1, HMPREF1017_RS03945, HMPREF1017_RS21390